A KEGG organism pathway
Organism: Pseudoalteromonas maricaloris SCSIO 43202 (Prokaryotes > Bacteria > other Gammaproteobacteria > Pseudoalteromonas)
Projected from a reference pathway through KEGG orthologs, so not all of it need apply to this organism.

## Reaction sequence 1
(1) Phosphoenolpyruvate + CO2 => Oxaloacetate. Orthophosphate + Oxaloacetate <=> H2O + Phosphoenolpyruvate + CO2 (R00345, EC 4.1.1.31). Catalysed by phosphoenolpyruvate carboxylase: CTT31_20075.
(2) Oxaloacetate => (S)-Malate. (S)-Malate + NAD+ <=> Oxaloacetate + NADH + H+ (R00342, EC 1.1.1.37). Catalysed by malate dehydrogenase: CTT31_13995.

## Reaction sequence 2 (genes listed for only part of it)
(1) CO2 + D-Ribulose 1,5-bisphosphate => 3-Phospho-D-glycerate. Reaction R00024. No gene is listed for this step.
(2) 3-Phospho-D-glycerate => 3-Phospho-D-glyceroyl phosphate. ATP + 3-Phospho-D-glycerate <=> ADP + 3-Phospho-D-glyceroyl phosphate (R01512, EC 2.7.2.3). Catalysed by phosphoglycerate kinase: pgk (CTT31_15160).
(3) 3-Phospho-D-glyceroyl phosphate => D-Glyceraldehyde 3-phosphate. D-Glyceraldehyde 3-phosphate + Orthophosphate + NAD+ <=> 3-Phospho-D-glyceroyl phosphate + NADH + H+ (R01061, EC 1.2.1.12). Catalysed by glyceraldehyde 3-phosphate dehydrogenase (phosphorylating): gap (CTT31_07175), CTT31_07385.
(4) D-Glyceraldehyde 3-phosphate <=> Glycerone phosphate (R01015, EC 5.3.1.1). Catalysed by triosephosphate isomerase (TIM): CTT31_10735.
(5) D-Glyceraldehyde 3-phosphate + Glycerone phosphate => D-Fructose 1,6-bisphosphate. D-Fructose 1,6-bisphosphate <=> Glycerone phosphate + D-Glyceraldehyde 3-phosphate (R01068, EC 4.1.2.13). Catalysed by fructose-bisphosphate aldolase, class II: CTT31_15155.
(6) D-Fructose 1,6-bisphosphate => D-Fructose 6-phosphate. D-Fructose 1,6-bisphosphate + H2O <=> D-Fructose 6-phosphate + Orthophosphate (R00762, EC 3.1.3.11). Catalysed by fructose-1,6-bisphosphatase I: CTT31_15930.
(7) D-Fructose 6-phosphate + D-Glyceraldehyde 3-phosphate <=> D-Erythrose 4-phosphate + D-Xylulose 5-phosphate (R01067, EC 2.2.1.1). Catalysed by transketolase: CTT31_12875, CTT31_12880, tkt (CTT31_14420).
(8) D-Erythrose 4-phosphate + Glycerone phosphate => Sedoheptulose 1,7-bisphosphate. Sedoheptulose 1,7-bisphosphate <=> Glycerone phosphate + D-Erythrose 4-phosphate (R01829, EC 4.1.2.13). Catalysed by fructose-bisphosphate aldolase, class II: CTT31_15155.
(9) From the product of step 7: D-Erythrose 4-phosphate + D-Fructose 6-phosphate => Sedoheptulose 7-phosphate + D-Glyceraldehyde 3-phosphate. Sedoheptulose 7-phosphate + D-Glyceraldehyde 3-phosphate <=> D-Erythrose 4-phosphate + D-Fructose 6-phosphate (R08575, EC 2.2.1.2). Catalysed by transaldolase: tal (CTT31_13780).
(10) From the product of step 8: Sedoheptulose 1,7-bisphosphate => Sedoheptulose 7-phosphate. Reaction R01845. No gene is listed for this step.
(11) Sedoheptulose 7-phosphate + D-Glyceraldehyde 3-phosphate <=> D-Ribose 5-phosphate + D-Xylulose 5-phosphate (R01641, EC 2.2.1.1). Catalysed by transketolase: CTT31_12875, CTT31_12880, tkt.
(12) D-Ribose 5-phosphate <=> D-Ribulose 5-phosphate (R01056, EC 5.3.1.6). Catalysed by ribose 5-phosphate isomerase A: CTT31_13985.
(13) From the product of step 11: D-Xylulose 5-phosphate => D-Ribulose 5-phosphate. D-Ribulose 5-phosphate <=> D-Xylulose 5-phosphate (R01529, EC 5.1.3.1). Catalysed by ribulose-phosphate 3-epimerase: CTT31_01860.
(14) D-Ribulose 5-phosphate => D-Ribulose 1,5-bisphosphate. ATP + D-Ribulose 5-phosphate <=> ADP + D-Ribulose 1,5-bisphosphate (R01523, EC 2.7.1.19). Catalysed by phosphoribulokinase: CTT31_02350.

## Further reactions
* Oxaloacetate => Phosphoenolpyruvate. ATP + Oxaloacetate <=> ADP + Phosphoenolpyruvate + CO2 (R00341, EC 4.1.1.49). Catalysed by phosphoenolpyruvate carboxykinase (ATP): CTT31_16765.
* (S)-Malate <=> Pyruvate + CO2. (S)-Malate + NADP+ <=> Pyruvate + CO2 + NADPH + H+ (R00216, EC 1.1.1.40). Catalysed by malate dehydrogenase (oxaloacetate-decarboxylating)(NADP+): CTT31_01780.

The pathway described above: Carbon fixation in photosynthetic organisms - Pseudoalteromonas maricaloris SCSIO 43202
KEGG pathway pfli00710
Class: Metabolism > Energy metabolism

## Modules complete in this genome
* CAM (Crassulacean acid metabolism), dark (M00168)
